One subsystem of AspWSBS2006 (maureencarey/paradigm), a genome-scale metabolic model of an organism or community that the file does not name: 3 reactions.
The model file names no subsystems; reactions are grouped by the subsystem or pathway that their identifiers have in BiGG, VMH, KEGG or MetaCyc, so a group may be only a fragment of its pathway.

1. 2-aceto-2-hydroxybutanoate synthase, EC 2.2.1.6
   2-Oxobutanoate + H+ + Pyruvate => (S)-2-Aceto-2-hydroxybutanoate + CO2  (cytosol)
   Rhea 27654, 27656; KEGG R08648; MetaNetX MNXR95260

2. Ketol-acid reductoisomerase (2-Acetolactate), EC 1.1.1.86
   (S)-2-Aceto-2-hydroxybutanoate + H+ + NADPH => (R)-2,3-Dihydroxy-3-methylpentanoate + NADP+  (cytosol)
   Rhea 13496, 13494; MetaNetX MNXR100902

3. Dihydroxy-acid dehydratase (2,3-dihydroxy-3-methylpentanoate), EC 4.2.1.9
   (R)-2,3-Dihydroxy-3-methylpentanoate => (S)-3-Methyl-2-oxopentanoate + H2O  (cytosol)
   Rhea 27697, 27695; KEGG R05070; MetaNetX MNXR97359

Subsystem: Valine, leucine, and isoleucine metabolism